P1_B12 (Mvgnu/glyclact): Arginine and proline metabolism
Organism: an organism or community that the file does not name
42 reactions and 44 genes.
The model file names no subsystems; reactions are grouped by the subsystem or pathway that their identifiers have in BiGG, VMH, KEGG or MetaCyc, so a group may be only a fragment of its pathway.

- N2-Acetyl-L-ornithine + H2O => Acetate + Ornithine in the cytosol. Acetylornithine deacetylase (EC 3.5.1.14, 3.5.1.16), encoded by BKBDPBAP_02349 or BKBDPBAP_03914. Rhea 15941, 15942; KEGG R00669; MetaNetX MNXR95377.
- Carbamoyl phosphate + Ornithine <=> L-Citrulline + H+ + Phosphate in the cytosol. Ornithine carbamoyltransferase (EC 2.1.3.3), encoded by BKBDPBAP_03453 or BKBDPBAP_03458. Rhea 19513, 19514; KEGG R01398; MetaNetX MNXR102137.
- L-Aspartate + ATP + L-Citrulline => AMP + N(omega)-(L-Arginino)succinate + H+ + Diphosphate in the cytosol. Argininosuccinate synthase (EC 6.3.4.5), encoded by BKBDPBAP_00451 or BKBDPBAP_03911. Rhea 10932, 10933; KEGG R01954; MetaNetX MNXR138060.
- N(omega)-(L-Arginino)succinate <=> L-Arginine + Fumarate in the cytosol. Argininosuccinate lyase (EC 4.3.2.1), encoded by BKBDPBAP_00451 or BKBDPBAP_03722 or BKBDPBAP_03911. Rhea 24020, 24021; KEGG R01086; MetaNetX MNXR138059.
- L-Arginine + H+ => Agmatine + CO2 in the cytosol. Arginine decarboxylase (EC 4.1.1.19), encoded by BKBDPBAP_02914 or BKBDPBAP_04539. Rhea 17641, 17642; KEGG R00566; MetaNetX MNXR95940.
- Agmatine + H2O => Putrescine + Urea in the cytosol. Agmatinase (EC 3.5.3.11), encoded by BKBDPBAP_02916. Rhea 13929, 13930; KEGG R01157; MetaNetX MNXR95554.
- 2-Oxoglutarate + Putrescine => 4-Aminobutanal + L-Glutamate in the cytosol. Putrescine Transaminase (EC 2.6.1.29, 2.6.1.82), encoded by BKBDPBAP_03862. Rhea 23816, 23817; KEGG R01155; MetaNetX MNXR103337.
- 4-Aminobutanal + H2O + NAD+ => 4-Aminobutanoate + 2 H+ + NADH in the cytosol. Aminobutyraldehyde dehydrogenase (EC 1.2.1.-, 1.2.1.19, 1.2.1.3), encoded by BKBDPBAP_02368 or BKBDPBAP_04598. Rhea 19105, 19106; KEGG R02549; MetaNetX MNXR95191.
- 4-Aminobutanoate + 2-Oxoglutarate => L-Glutamate + Succinic semialdehyde in the cytosol. 4-aminobutyrate transaminase (EC 2.6.1.19), encoded by BKBDPBAP_04062 or BKBDPBAP_04603. Rhea 23352, 23353; KEGG R01648; MetaNetX MNXR95186.
- Acetyl-CoA + L-Glutamate => N-Acetyl-L-glutamate + CoA + H+ in the cytosol. N-acetylglutamate synthase (EC 2.3.1.1), encoded by BKBDPBAP_03028. Rhea 24292, 24293; KEGG R00259; MetaNetX MNXR95259.
- N-Acetyl-L-glutamate + ATP => N-Acetyl-L-glutamyl 5-phosphate + ADP in the cytosol. Acetylglutamate kinase (EC 2.7.2.8), encoded by BKBDPBAP_03912. Rhea 14629, 14630; KEGG R02649; MetaNetX MNXR95256.
- N-Acetyl-L-glutamate 5-semialdehyde + NADP+ + Phosphate <=> N-Acetyl-L-glutamyl 5-phosphate + H+ + NADPH in the cytosol. N-acetyl-g-glutamyl-phosphate reductase (EC 1.2.1.38), encoded by BKBDPBAP_03913. Rhea 21588, 21589; KEGG R03443; MetaNetX MNXR95530.
- N2-Acetyl-L-ornithine + 2-Oxoglutarate <=> N-Acetyl-L-glutamate 5-semialdehyde + L-Glutamate in the cytosol. Acetylornithine transaminase (EC 2.6.1.11), encoded by BKBDPBAP_00163 or BKBDPBAP_01080 or BKBDPBAP_04062 or BKBDPBAP_04603. Rhea 18049, 18050; KEGG R02283; MetaNetX MNXR95388.
- N-Acetyl-L-glutamate 5-semialdehyde + H2O => Acetate + L-Glutamate 5-semialdehyde in the cytosol. N-acetylornithine deacetylase, encoded by BKBDPBAP_03914. Rhea 30503, 30504; MetaNetX MNXR101860.
- L-Glutamate 5-semialdehyde => 1-Pyrroline-5-carboxylate + H2O + H+ in the cytosol. L-glutamate 5-semialdehyde dehydratase (spontaneous), spontaneous (no gene). Rhea 28234, 28235; KEGG R03314; MetaNetX MNXR99897.
- 1-Pyrroline-5-carboxylate + 2 H2O + NAD+ => L-Glutamate + H+ + NADH in the cytosol. 1-pyrroline-5-carboxylate dehydrogenase (EC 1.2.1.88, 1.5.1.12), encoded by BKBDPBAP_00401. Rhea 16417, 16418; KEGG R00707; MetaNetX MNXR102301.
- ATP + L-Glutamate => ADP + L-Glutamate 5-phosphate in the cytosol. Glutamate 5-kinase (EC 2.7.2.11), encoded by BKBDPBAP_00638. Rhea 14877, 14878; KEGG R00239; MetaNetX MNXR100277.
- L-Glutamate 5-phosphate + H+ + NADPH => L-Glutamate 5-semialdehyde + NADP+ + Phosphate in the cytosol. Glutamate-5-semialdehyde dehydrogenase (EC 1.2.1.41), encoded by BKBDPBAP_00639. Rhea 19541, 19542; KEGG R03313; MetaNetX MNXR99896.
- 2-keto-4-methylthiobutyrate + L-Glutamate => 2-Oxoglutarate + L-Methionine in the cytosol. 2-keto-4-methylthiobutyrate transamination (EC 2.6.1.5, 2.6.1.57), encoded by BKBDPBAP_04185. Rhea 25796, 25797; KEGG R07396; MetaNetX MNXR95923.
- 2-Oxoglutarate + N2-Succinyl-L-ornithine => L-Glutamate + N2-Succinyl-L-glutamate 5-semialdehyde in the cytosol. Succinylornithine transaminase (EC 2.6.1.81), encoded by BKBDPBAP_00163 or BKBDPBAP_01080. Rhea 16953, 16954; KEGG R04217; MetaNetX MNXR104477.
- H2O + NAD+ + N2-Succinyl-L-glutamate 5-semialdehyde => 2 H+ + NADH + N2-Succinyl-L-glutamate in the cytosol. Succinylglutamic semialdehyde dehydrogenase (EC 1.2.1.71), encoded by BKBDPBAP_00161. Rhea 10812, 10813; KEGG R05049; MetaNetX MNXR104368.
- H2O + N2-Succinyl-L-glutamate => L-Glutamate + Succinate in the cytosol. Succinylglutamate desuccinylase (EC 3.5.1.96), encoded by BKBDPBAP_00159. Rhea 15169, 15170; KEGG R00411; MetaNetX MNXR104362.
- 1-Pyrroline-5-carboxylate + 2 H+ + NADPH => NADP+ + L-Proline in the cytosol. Pyrroline-5-carboxylate reductase (EC 1.5.1.2), encoded by BKBDPBAP_00765. Rhea 14109, 14110; KEGG R01251; MetaNetX MNXR102302.
- FAD + L-Proline => 1-Pyrroline-5-carboxylate + FADH2 + H+ in the cytosol. Proline dehydrogenase (EC 1.5.-.-, 1.5.99.8), encoded by BKBDPBAP_00401. Rhea 26124, 26125; KEGG R10507; MetaNetX MNXR103187.
- L-Proline + Ubiquinone-8 => 1-Pyrroline-5-carboxylate + H+ + Ubiquinol-8 in the cytosol. Proline dehydrogenase (q8), encoded by BKBDPBAP_00401.
- L-Proline <=> D-Proline + H+ in the cytosol. PROR, no gene assigned.
- H2O + NAD+ + Succinic semialdehyde => 2 H+ + NADH + Succinate in the cytosol. Succinate-semialdehyde dehydrogenase (NAD) (EC 1.2.1.16, 1.2.1.24), encoded by BKBDPBAP_02290 or BKBDPBAP_04063. Rhea 13217, 13218; KEGG R00713; MetaNetX MNXR104540.
- H2O + NADP+ + Succinic semialdehyde => 2 H+ + NADPH + Succinate in the cytosol. Succinate-semialdehyde dehydrogenase (NADP) (EC 1.2.1.16, 1.2.1.79), encoded by BKBDPBAP_02290 or BKBDPBAP_04063. Rhea 13213, 13214; KEGG R00714; MetaNetX MNXR104541.
- S-Adenosylmethioninamine + Putrescine => 5-Methylthioadenosine + H+ + Spermidine in the cytosol. Spermidine synthase (EC 2.5.1.16), no gene assigned. Rhea 12721, 12722; KEGG R01920; MetaNetX MNXR95860.
- 5-Methylthioadenosine + H2O => 5-Methylthio-D-ribose + Adenine in the cytosol. Methylthioadenosine nucleosidase (EC 3.2.2.16, 3.2.2.9), encoded by BKBDPBAP_03303. Rhea 13617, 13618; KEGG R01401; MetaNetX MNXR101744.
- 5-Methylthio-D-ribose + ATP => 5-Methylthio-5-deoxy-D-ribose 1-phosphate + ADP + H+ in the cytosol. 5-methylthioribose kinase (EC 2.7.1.100), encoded by BKBDPBAP_04471. Rhea 22312, 22313; KEGG R04143; MetaNetX MNXR101760.
- 5-Methylthio-5-deoxy-D-ribose 1-phosphate <=> 5-Methylthio-5-deoxy-D-ribulose 1-phosphate in the cytosol. 5-methylthioribose-1-phosphate isomerase (EC 5.3.1.23), encoded by BKBDPBAP_04470 or BKBDPBAP_04471. Rhea 19989, 19990; KEGG R04420; MetaNetX MNXR101759.
- 5-Methylthio-5-deoxy-D-ribulose 1-phosphate => 2,3-diketo-5-methylthio-1-phosphopentane + H2O in the cytosol. 5-Methylthio-5-deoxy-D-ribulose 1-phosphate dehydratase (EC 4.2.1.109), no gene assigned. Rhea 15549, 15550; KEGG R07392; MetaNetX MNXR125830.
- ATP + Reduced glutathione + Spermidine => ADP + Glutathionylspermidine + H+ + Phosphate in the cytosol. Glutathionylspermidine synthetase (EC 6.3.1.8, 6.3.1.9), encoded by BKBDPBAP_03762. Rhea 21272, 21273; KEGG R01917; MetaNetX MNXR100438.
- Glutathionylspermidine + H2O => Reduced glutathione + Spermidine in the cytosol. Glutathionylspermidine amidase (EC 3.5.1.-, 3.5.1.78), encoded by BKBDPBAP_03762. Rhea 17173, 17174; KEGG R01918; MetaNetX MNXR100437.
- L-Arginine + Succinyl-CoA => CoA + H+ + N2-Succinyl-L-arginine in the cytosol. Arginine succinyltransferase (EC 2.3.1.109), encoded by BKBDPBAP_00162. Rhea 15185, 15186; KEGG R00832; MetaNetX MNXR96115.
- 2 H2O + 2 H+ + N2-Succinyl-L-arginine => CO2 + 2 Ammonium + N2-Succinyl-L-ornithine in the cytosol. Succinylarginine dihydrolase (EC 3.5.3.23), encoded by BKBDPBAP_00160. Rhea 19533, 19534; KEGG R04189; MetaNetX MNXR104239.
- H+ + Ornithine => CO2 + Putrescine in the cytosol. Ornithine Decarboxylase (EC 4.1.1.17), encoded by BKBDPBAP_01505 or BKBDPBAP_02887. Rhea 22964, 22965; KEGG R00670; MetaNetX MNXR102209.
- S-Adenosyl-L-methionine + H+ => S-Adenosylmethioninamine + CO2 in the cytosol. Adenosylmethionine decarboxylase (EC 4.1.1.50), no gene assigned. Rhea 15981, 15982; KEGG R00178; MetaNetX MNXR95455.
- H2O + L-Prolinylglycine => Glycine + L-Proline in the cytosol. Aminopeptidase (pro-gly), encoded by BKBDPBAP_00633 or BKBDPBAP_01808 or BKBDPBAP_03466 or BKBDPBAP_03642. Rhea 28799, 28800; MetaNetX MNXR95829.
- L-Arginine + H+ => Agmatine + CO2 in the periplasm. Arginine decarboxylase (EC 4.1.1.19), encoded by BKBDPBAP_02914. Rhea 17641, 17642; KEGG R00566; MetaNetX MNXR95940.
- 2 ATP + L-Glutamine + H2O + Bicarbonate => 2 ADP + Carbamoyl phosphate + L-Glutamate + 2 H+ + Phosphate in the cytosol. Carbamoyl-phosphate synthase (glutamine-hydrolysing) (EC 6.3.5.5), encoded by BKBDPBAP_03174 or BKBDPBAP_03175 or BKBDPBAP_04441 or (BKBDPBAP_03174 and BKBDPBAP_03175). Rhea 18633, 18634; KEGG R00575; MetaNetX MNXR96485.